Thiamine metabolism in Mycobacterium avium subsp paratuberculosis S397
Subsystem of AGORA2 Mycobacterium avium subsp paratuberculosis S397, a genome-scale metabolic model of Mycobacterium avium subsp paratuberculosis S397, version 2.01. It holds 15 reactions and 23 genes.
Reactions are grouped by the subsystem they have in other AGORA2 strains.

reaction | equation | compartment | EC | gene rule | PMID
4-amino-5-hydroxymethyl-2-methylpyrimidine synthetase | 5-amino-1-(5-phospho-D-ribosyl)imidazole + H2O -> 4-Amino-5-hydroxymethyl-2-methylpyrimidine + glycolaldehyde + 0.5 O2 + phosphate | cytoplasm | - | MAPS_RS08380 | -
hydroxymethylpyrimidine kinase (ATP) | 4-Amino-5-hydroxymethyl-2-methylpyrimidine + ATP -> 4-Amino-2-methyl-5-phosphomethylpyrimidine + ADP + H+ | cytoplasm | 2.7.1.49 | MAPS_RS08385 | -
phosphomethylpyrimidine kinase | 4-Amino-2-methyl-5-phosphomethylpyrimidine + ATP -> 2-Methyl-4-amino-5-hydroxymethylpyrimidine diphosphate + ADP | cytoplasm | 2.7.4.7 | 1010838.3.1676_18.peg | -
thiamine-phosphate diphosphorylase | 2-Methyl-4-amino-5-hydroxymethylpyrimidine diphosphate + 4-Methyl-5-(2-phosphoethyl)-thiazole + H+ -> Diphosphate + Thiamin monophosphate | cytoplasm | 2.5.1.3 | MAPS_RS08460 | -
Thiamin Phosphatase | H2O + Thiamin monophosphate -> phosphate + Thiamin | cytoplasm | 3.1.3.1, 3.1.3.100, 3.1.3.2 | WP_003874378.1 | -
Thiamin Pyrophosphokinase (Ec 2.7.6.2) | ATP + Thiamin -> AMP + H+ + Thiamine diphosphate | cytoplasm | 2.7.6.2 | WP_003876318.1 | -
thiamine-phosphate kinase | ATP + Thiamin monophosphate -> ADP + Thiamine diphosphate | cytoplasm | 2.7.4.16 | WP_003875026.1 or MAPS_RS14190 | -
Thiamine-phosphate diphosphorylase | 2-Methyl-4-amino-5-hydroxymethylpyrimidine diphosphate + 4-Methyl-5-[2-(phosphonooxy)ethyl]-1,3-thiazole-2-carboxylate + 2 H+ <-> CO2 + Diphosphate + Thiamin monophosphate | cytoplasm | - | 1010838.3.1691_5.peg | -
4-amino-2-methyl-5-phosphomethylpyrimidine synthetase | 5-amino-1-(5-phospho-D-ribosyl)imidazole + H2O + NAD+ -> 4-Amino-2-methyl-5-phosphomethylpyrimidine + 2 Formate + 3 H+ + NADH | cytoplasm | - | - | -
4-amino-2-methyl-5-phosphomethylpyrimidine synthetase | 5-amino-1-(5-phospho-D-ribosyl)imidazole + S-Adenosyl-L-methionine -> 4-Amino-2-methyl-5-phosphomethylpyrimidine + carbon monoxide + 5-Deoxyadenosine + Formate + 2 H+ + L-methionine | cytoplasm | - | 1010838.3.1675_16.peg | -
Glycine oxidase | Glycine + O2 -> Hydrogen peroxide + Iminoglycine | cytoplasm | 1.4.3.19 | 1010838.3.1690.peg | -
Thiazole synthase | 1-deoxy-D-xylulose 5-phosphate + Iminoglycine + Thiocarboxy-[ThiS protein] <-> 2-[(2R,5Z)-2-Carboxy-4-methylthiazol-5(2H)-ylidene]ethyl phosphate + 2 H2O + H+ + [ThiS protein] | cytoplasm | - | 1010838.3.1688.peg | -
Glycine oxidase | Glycine + H2O + O2 -> glyoxylate + Hydrogen peroxide + Ammonium | cytoplasm | 1.4.3.19, 1.4.3.3 | WP_031354324.1 or MAPS_RS08455 | -
tRNA uracil 4-sulfurtransferase | Adenylyl-[ThiS protein] + S-sulfanylcysteine-[IscS protein] + NADPH <-> AMP + HS-[IscS protein] + NADP+ + Thiocarboxy-[ThiS protein] | cytoplasm | - | 1010838.3.4492_21.peg | -
thiazole phosphate synthesis | ATP + L-cysteine + 1-deoxy-D-xylulose 5-phosphate + L-tyrosine -> 4-Hydroxy-benzyl alcohol + 4-Methyl-5-(2-phosphoethyl)-thiazole + L-alanine + AMP + CO2 + H2O + H+ + Diphosphate | cytoplasm | - | MAPS_RS08445 and unknown gene and MAPS_RS12275 and (WP_003876082.1 or WP_003872494.1 or MAPS_RS02510 or WP_003874982.1 or MAPS_RS01990 or MAPS_RS13970) and unknown genes | -